One carbon pool by folate in Ligilactobacillus animalis KCTC 3501 = DSM 20602
Subsystem of Lactobacillus animalis KCTC 3501 = DSM 20602 (Tjmoutinho/Lactobacillus), a genome-scale metabolic model of Ligilactobacillus animalis KCTC 3501 = DSM 20602. It holds 10 reactions and 6 genes.
The model file names no subsystems; reactions are grouped by the subsystem or pathway that their identifiers have in BiGG, VMH, KEGG or MetaCyc, so a group may be only a fragment of its pathway.

1. 5,10-methylenetetrahydrofolate:NADP+ oxidoreductase (rxn00907_c), EC 1.5.1.5
   NADP + 5-10-Methylenetetrahydrofolate ⇌ NADPH + 5-10-Methenyltetrahydrofolate  (cytosol)
   Genes: 930942_._11_._peg_._254 and 930942_._11_._peg_._254

2. 5,10-Methenyltetrahydrofolate 5-hydrolase(decyclizing) (rxn01211_c), EC 3.5.4.9
   H2O + 5-10-Methenyltetrahydrofolate ⇌ H+ + 10-Formyltetrahydrofolate  (cytosol)
   Genes: 930942_._11_._peg_._153 or (930942_._11_._peg_._254 and 930942_._11_._peg_._254)

3. Formate:tetrahydrofolate ligase (ADP-forming) (rxn00690_c), EC 6.3.4.3
   ATP + Formate + Tetrahydrofolate ⇌ ADP + Phosphate + 10-Formyltetrahydrofolate  (cytosol)
   Genes: 930942_._11_._peg_._153

4. rxn03005 (rxn03005_c), EC 2.1.2.2
   2 H+ + Tetrahydrofolate + N-Formyl-GAR ⇌ H2O + 5-10-Methenyltetrahydrofolate + GAR  (cytosol)
   Genes: 930942_._11_._peg_._679

5. S-Aminomethyldihydrolipoylprotein:(6S)-tetrahydrofolate aminomethyltransferase (ammonia-forming) (rxn01652_c), EC 2.1.2.10
   H2O + 5-10-Methenyltetrahydrofolate ⇌ H+ + 5-Formyltetrahydrofolate  (cytosol)
   Genes: 930942_._11_._peg_._679

6. 5-Formyltetrahydrofolate:L-glutamate N-formiminotransferase (rxn02283_c), EC 2.1.2.5
   L-Glutamate + 5-Formyltetrahydrofolate ⇌ H+ + Tetrahydrofolate + N-Formyl-L-glutamate  (cytosol)
   Genes: 930942_._11_._peg_._309

7. 5,6,7,8-Tetrahydrofolate:NADP+ oxidoreductase (rxn00686_c), EC 1.5.1.3
   NADP + Tetrahydrofolate ⇌ NADPH + H+ + Dihydrofolate  (cytosol)
   Genes: 930942_._11_._peg_._207

8. Dihydrofolate:NADP+ oxidoreductase (rxn01602_c), EC 1.5.1.3
   NADP + Dihydrofolate ⇌ NADPH + H+ + Folate  (cytosol)
   Genes: 930942_._11_._peg_._207

9. 5-Formyltetrahydrofolate cyclo-ligase (ADP-forming) (rxn01653_c), EC 6.3.3.2
   ATP + 5-Formyltetrahydrofolate → ADP + Phosphate + 5-10-Methenyltetrahydrofolate  (cytosol)
   Genes: 930942_._11_._peg_._584

10. 5-methyltetrahydrofolate:NADP+ oxidoreductase (rxn00910_c), EC 1.5.1.20
   NADPH + H+ + 5-10-Methylenetetrahydrofolate → NADP + 5-Methyltetrahydrofolate  (cytosol)

Genes: 930942_._11_._peg_._254, 930942_._11_._peg_._309, 930942_._11_._peg_._153, 930942_._11_._peg_._584, 930942_._11_._peg_._679, 930942_._11_._peg_._207